One subsystem of Unknown_SEED_model (yw595/SEED), a genome-scale metabolic model of Escherichia coli B41: 11 reactions and 12 genes.
The model file names no subsystems; reactions are grouped by the subsystem or pathway that their identifiers have in BiGG, VMH, KEGG or MetaCyc, so a group may be only a fragment of its pathway.

1. Isocitrate:NADP+ oxidoreductase (decarboxylating), EC 1.1.1.42
   NADP + Isocitrate <-> NADPH + H+ + Oxalosuccinate  (cytosol)
   Genes: peg.2074

2. Oxalosuccinate:NADP+ oxidoreductase (decarboxylating), EC 1.1.1.42
   H+ + Oxalosuccinate <-> CO2 + 2-Oxoglutarate  (cytosol)
   Genes: peg.2074

3. 2-Oxoglutarate:Thiamin diphosphate 2-oxidoreductase(decarboxylating, EC 1.2.4.2
   2-Oxoglutarate + TPP + H+ <-> CO2 + 3-Carboxy-1-hydroxypropyl-ThPP  (cytosol)
   Genes: peg.1600

4. 3-Carboxy-1-hydroxypropyl-ThPP:lipoamde, EC 1.2.4.2
   Lipoamide + 3-Carboxy-1-hydroxypropyl-ThPP <-> TPP + S-Succinyldihydrolipoamide  (cytosol)
   Genes: peg.1600

5. succinyl-CoA:enzyme N6-(dihydrolipoyl)lysine S-succinyltransferase, EC 2.3.1.61
   Succinyl-CoA + Dihydrolipoamide <-> CoA + S-Succinyldihydrolipoamide  (cytosol)
   Genes: peg.1601

6. (S)-malate:NAD+ oxidoreductase, EC 1.1.1.299, 1.1.1.37
   NAD + L-Malate <-> NADH + Oxaloacetate + H+  (cytosol)
   Genes: (peg.4366) or (peg.1674)

7. Citrate oxaloacetate-lyase ((pro-3S)-CH2COO- -> acetyl-CoA), EC 2.3.3.3
   CoA + H+ + Citrate <-> H2O + Acetyl-CoA + Oxaloacetate  (cytosol)
   Genes: peg.1594

8. (S)-Malate hydro-lyase, EC 4.2.1.2
   L-Malate <-> H2O + Fumarate  (cytosol)
   Genes: (peg.2568 and peg.2569) or (peg.472)

9. Succinate:CoA ligase (ADP-forming), EC 6.2.1.5
   ATP + CoA + Succinate <-> ADP + Phosphate + Succinyl-CoA  (cytosol)
   Genes: peg.1602 and peg.1603

10. citrate hydro-lyase, EC 4.2.1.3
   Citrate <-> H2O + cis-Aconitate  (cytosol)
   Genes: (peg.907) or (peg.907)

11. isocitrate hydro-lyase, EC 4.2.1.3
   Isocitrate <-> H2O + cis-Aconitate  (cytosol)
   Genes: (peg.907) or (peg.907)

Subsystem: Citrate cycle (TCA cycle)